Organism: Mus musculus
Category: Metabolite Pathway / Metabolic
Propagated by homology from PW035562

Description:
A triglyceride (TG, triacylglycerol, TAG, or triacylglyceride) is an ester derived from glycerol and three fatty acids. Triglycerides are the main constituents of body fat in humans and other animals, as well as vegetable fat. They are also present in the blood to enable the bidirectional transference of adipose fat and blood glucose from the liver, and are a major component of human skin oils. (Wikipedia) De novo biosynthesis of triglycerides is also known as the phosphatidic acid pathway, and it is mainly associated with the liver and adipose tissue. All membrane-localized enzymes are coloured dark green in the image. First, dihydroxyacetone phosphate (or glycerone phosphate) from glycolysis is used by the cytosolic enzyme glycerol-3-phosphate dehydrogenase [NAD(+)] to synthesize sn-glycerol 3-phosphate. Second, the mitochondrial outer membrane enzyme glycerol-3-phosphate acyltransferase esterifies an acyl-group to the sn-1 position of sn-glycerol 3-phosphate to form 1-acyl-sn-glycerol 3-phosphate (lysophosphatidic acid or LPA). The next three steps are localized to the endoplasmic reticulum membrane. The enzyme 1-acyl-sn-glycerol-3-phosphate acyltransferase converts LPA into phosphatidic acid (1,2-diacyl-sn-glycerol 3-phosphate) by esterifying an acyl-group to the sn-2 position of the glycerol backbone. Next, magnesium-dependent phosphatidate phosphatase catalyzes the conversion of phosphatidic acid into diacylglycerol. Last, the enzyme diacylglycerol O-acyltransferase synthesizes triacylglycerol from diacylglycerol and a fatty acyl-CoA.

Reactions among these elements:
1. Dihydroxyacetone phosphate + NADH => Glycerol 3-phosphate + NAD; enzyme: Glycerol-3-phosphate dehydrogenase [NAD(+)], cytoplasmic (Gpd1)
2. Eicosadienoyl-CoA + Glycerol 3-phosphate => Coenzyme A + LysoPA(20:2(11Z,14Z)/0:0); enzyme: Glycerol-3-phosphate acyltransferase (Gpam)
3. LysoPA(20:2(11Z,14Z)/0:0) + Eicosanoyl-CoA => Coenzyme A + PA(20:2(11Z,14Z)/20:0); enzyme: 1-Acyl-sn-glycerol-3-phosphate acyltransferase
4. PA(20:2(11Z,14Z)/20:0) + Water => DG(20:2(11Z,14Z)/20:0/0:0) + Phosphate; enzyme: Phosphatidate phosphatase
5. DG(20:2(11Z,14Z)/20:0/0:0) + Adrenoyl-CoA => TG(20:2(11Z,14Z)/20:0/22:4(7Z,10Z,13Z,16Z)) + Coenzyme A; enzyme: Diacylglycerol O-acyltransferase

Proteins:
Glycerol-3-phosphate dehydrogenase [NAD(+)], cytoplasmic (Gpd1, P13707); Glycerol-3-phosphate dehydrogenase [NAD(+)], cytoplasmic (Gpd1, Q5DTS5); Glycerol-3-phosphate acyltransferase; 1-acyl-sn-glycerol-3-phosphate acyltransferase

Genes in the diagram:
Gpam, Agpat1, Lpin1, Dgat1

Metabolites:
Adrenoyl-CoA; Coenzyme A; DG(20:2(11Z,14Z)/20:0/0:0); Dihydroxyacetone phosphate; Eicosadienoyl-CoA; Eicosanoyl-CoA; Glycerol 3-phosphate; Hydrogen Ion; LysoPA(20:2(11Z,14Z)/0:0); NAD; NADH; PA(20:2(11Z,14Z)/20:0); Phosphate; TG(20:2(11Z,14Z)/20:0/22:4(7Z,10Z,13Z,16Z)); Water

References:
PMID 3027100, PMID 3755721, PMID 3015943, PMID 1721057, PMID 16682971, PMID 16141072, PMID 9299423, PMID 14656967, PMID 15367102, PMID 11792863, PMID 11138012, PMID 9789033

Pathway: De Novo Triacylglycerol Biosynthesis TG(20:2(11Z,14Z)/20:0/22:4(7Z,10Z,13Z,16Z)) (SMP0141143, PW142811)